PWY-7187, PWY0-166 in an organism or community that the file does not name
Subsystem of Generated from BioCyc Pathway/Genome Database (djinnome/ypes214092cyc), a genome-scale metabolic model of an organism or community that the file does not name. It holds 3 reactions and 2 genes.

1. RXN0-724, EC 1.17.4.2
   UTP + a reduced flavodoxin => dUTP + an oxidized flavodoxin + H2O  (CCO-CYTOSOL)
   Genes: YPO3454

2. RXN0-723, EC 1.17.4.2
   CTP + a reduced flavodoxin => dCTP + an oxidized flavodoxin + H2O  (CCO-CYTOSOL)
   Genes: YPO3454

3. dCTP aminohydrolase, EC 3.5.4.13
   H+ + H2O + dCTP => ammonium + dUTP  (CCO-CYTOSOL)
   Genes: YPO1525

Genes: YPO3454, YPO1525